Selenocompound metabolism in Teredinibacter turnerae (strain ATCC 39867 / T7901)
Subsystem of Path2Models BMID000000141274, a genome-scale metabolic model of Teredinibacter turnerae (strain ATCC 39867 / T7901). It holds 8 reactions and 10 genes.
The model assigns no subsystems; reactions are grouped by the KEGG pathway of their KEGG reaction, so a group may be only a fragment of its pathway. Arrows are two-way because the pipeline did not curate directions.

- 2 H(+) + 3 H2O + 3 NADP(+) + hydrogen selenide <=> 5 H(+) + selenous acid + 3 NADPH in the intracellular. Hydrogen selenide:NADP+ oxidoreductase (EC 1.8.1.2, 1.8.1.9), encoded by TERTU_1968.
- H2O + ATP + hydrogen selenide <=> H(+) + selenophosphate + AMP + phosphate in the intracellular. ATP:selenide, water phosphotransferase (EC 2.7.9.3), encoded by TERTU_3402.
- H(+) + L-alanine zwitterion + an oxidized electron acceptor + hydrogen selenide <=> AH2 + L-selenocysteine zwitterion in the intracellular. L-selenocysteine selenide-lyase (L-alanine-forming) (EC 4.4.1.16), encoded by TERTU_2644.
- 2 H(+) + selenic acid + ATP <=> 2 H(+) + diphosphate(3-) + adenosine 5'-phosphoselenate in the intracellular. ATP:selenate adenylyltransferase (EC 2.7.7.4), encoded by TERTU_1385 or TERTU_1387 or TERTU_4319 or TERTU_4320.
- diphosphate(3-) + AMP + Sem-tRNA(Met) <=> L-selenomethionine + ATP + tRNA(Met) in the intracellular. Selenomethionine:tRNAMet ligase (AMP-forming) (EC 6.1.1.10), encoded by TERTU_2971.
- 5 H(+) + L-selenomethionine + tetrahydropteroyltri-L-glutamate(4-) <=> 5 H(+) + selenohomocysteine + 5-methyltetrahydropteroyltri-L-glutamate(4-) in the intracellular. 5-methyltetrahydropteroyltri-L-glutamate:L-selenohomocysteine Se-methyltransferase (EC 2.1.1.13, 2.1.1.14), encoded by TERTU_2126 or TERTU_4688.
- H2O + Se-methyl-L-selenocysteine zwitterion <=> NH4(+) + pyruvate + methylselenol in the intracellular. Se-methyl-L-selenocysteine methaneselenol-lyase (deaminating; pyruvate-forming) (EC 4.4.1.16), encoded by TERTU_2644.
- 2 H2O + 2 NADP(+) + methylselenol <=> 2 H(+) + Methylselenic acid + 2 NADPH in the intracellular. methaneselenol:NADP+ oxidoreductase (EC 1.8.1.9), encoded by TERTU_1968.